Cardiolipin Biosynthesis CL(20:4(5Z,8Z,11Z,14Z)/18:0/18:2(9Z,12Z)/16:1(9Z)) (SMP0238608)

Organism: Homo sapiens
Category: Metabolite Pathway / Metabolic

Description:
Cardiolipin (CL) is an important component of the inner mitochondrial membrane where it constitutes about 20% of the total lipid composition. It is essential for the optimal function of numerous enzymes that are involved in mitochondrial energy metabolism (Wikipedia). Cardiolipin biosynthesis occurs mainly in the mitochondria, but there also exists an alternative synthesis route for CDP-diacylglycerol that takes place in the endoplasmic reticulum. This second route may supplement this pathway. All membrane-localized enzymes are coloured dark green in the image. First, dihydroxyacetone phosphate (or glycerone phosphate) from glycolysis is used by the cytosolic enzyme glycerol-3-phosphate dehydrogenase [NAD(+)] to synthesize sn-glycerol 3-phosphate. Second, the mitochondrial outer membrane enzyme glycerol-3-phosphate acyltransferase esterifies an acyl-group to the sn-1 position of sn-glycerol 3-phosphate to form 1-acyl-sn-glycerol 3-phosphate (lysophosphatidic acid or LPA). Third, the enzyme 1-acyl-sn-glycerol-3-phosphate acyltransferase converts LPA into phosphatidic acid (PA or 1,2-diacyl-sn-glycerol 3-phosphate) by esterifying an acyl-group to the sn-2 position of the glycerol backbone. PA is then transferred to the inner mitochondrial membrane to continue cardiolipin synthesis. Fourth, magnesium-dependent phosphatidate cytidylyltransferase catalyzes the conversion of PA into CDP-diacylglycerol. Fifth, CDP-diacylglycerol--glycerol-3-phosphate 3-phosphatidyltransferase synthesizes phosphatidylglycerophosphate (PGP). Sixth, phosphatidylglycerophosphatase and protein-tyrosine phosphatase dephosphorylates PGP to form phosphatidylglycerol (PG). Last, cardiolipin synthase catalyzes the synthesis of cardiolipin by transferring a phosphatidyl group from a second CDP-diacylglycerol to PG. It requires a divalent metal cation cofactor.

Reactions among these elements:
1. Dihydroxyacetone phosphate + NADH => Glycerol 3-phosphate + NAD; catalysed by Glycerol-3-phosphate dehydrogenase [NAD(+)], cytoplasmic (GPD1)
2. Arachidonyl-CoA + Glycerol 3-phosphate => Coenzyme A + LysoPA(20:4(5Z,8Z,11Z,14Z)/0:0); catalysed by Glycerol-3-phosphate acyltransferase (GPAM)
3. LysoPA(20:4(5Z,8Z,11Z,14Z)/0:0) + Stearoyl-CoA => PA(20:4(5Z,8Z,11Z,14Z)/18:0) + Coenzyme A; catalysed by 1-Acyl-sn-glycerol-3-phosphate acyltransferase epsilon (AGPAT5)
4. Cytidine triphosphate + PA(20:4(5Z,8Z,11Z,14Z)/18:0) => Pyrophosphate + CDP-DG(20:4(5Z,8Z,11Z,14Z)/18:0); catalysed by Phosphatidate cytidylyltransferase 2 (CDS2)
5. CDP-DG(20:4(5Z,8Z,11Z,14Z)/18:0) + Glycerol 3-phosphate => PGP(20:4(5Z,8Z,11Z,14Z)/18:0) + Cytidine monophosphate; catalysed by CDP-diacylglycerol--glycerol-3-phosphate 3-phosphatidyltransferase, mitochondrial (PGS1)

Proteins:
Glycerol-3-phosphate dehydrogenase [NAD(+)], cytoplasmic (GPD1, P21695); 1-Acyl-sn-glycerol-3-phosphate acyltransferase epsilon (AGPAT5, Q9NUQ2); Phosphatidate cytidylyltransferase 2 (CDS2, O95674); CDP-diacylglycerol--glycerol-3-phosphate 3-phosphatidyltransferase, mitochondrial (PGS1, Q32NB8); Phosphatidylglycerophosphatase and protein-tyrosine phosphatase 1 (PTPMT1, Q8WUK0); Cardiolipin synthase (CRLS1, Q9UJA2); Glycerol-3-phosphate acyltransferase

Genes in the diagram:
GPAM

Metabolites:
Arachidonyl-CoA; CDP-DG(18:2(9Z,12Z)/16:1(9Z)); CDP-DG(20:4(5Z,8Z,11Z,14Z)/18:0); Coenzyme A; Cytidine monophosphate; Cytidine triphosphate; Dihydroxyacetone phosphate; Glycerol 3-phosphate; Hydrogen Ion; LysoPA(20:4(5Z,8Z,11Z,14Z)/0:0); NAD; NADH; PA(20:4(5Z,8Z,11Z,14Z)/18:0); PG(16:0/16:0); PGP(20:4(5Z,8Z,11Z,14Z)/18:0); Phosphate; Pyrophosphate; Stearoyl-CoA; Water

References:
PMID 16678169, PMID 21173190, PMID 22409430, PMID 18238778, PMID 16460752, PMID 24549054, PMID 7772607, PMID 14702039, PMID 17974005